Aromatic amino acid degradation in Vibrio parahaemolyticus RIMD 2210633
Subsystem of Vibrio parahaemolyticus RIMD 2210633 SEED model (ModelSEED/ProjectNotebooks), a genome-scale metabolic model of Vibrio parahaemolyticus RIMD 2210633. It holds 4 reactions and 4 genes.

1. Phenylpyruvate:oxygen oxidoreductase (hydroxylating,decarboxylating) (rxn00999), EC 1.13.11.27
   O2 + Phenylpyruvate → CO2 + 2-Hydroxyphenylacetate  (cytosol)
   Genes: peg.1349

2. L-Tryotophan indole-lyase (deaminating) (rxn00473), EC 4.1.99.1
   H2O + L-Tryptophan → NH3 + Pyruvate + indol  (cytosol)
   Genes: peg.3272

3. 5-Carboxymethyl-2-hydroxymuconate (rxn03040), EC 5.3.3.10
   5-Carboxymethyl-2-hydroxymuconate ⇌ 5-Carboxy-2-oxohept-3-enedioate  (cytosol)
   Genes: peg.240

4. L-Phenylalanine,tetrahydrobiopterin:oxygen oxidoreductase (rxn01315), EC 1.14.16.1
   O2 + L-Phenylalanine + Tetrahydrobiopterin → H2O + L-Tyrosine + Dihydrobiopterin  (cytosol)
   Genes: peg.3656